Valine, leucine and isoleucine degradation in Thermoclostridium stercorarium subsp. stercorarium DSM 8532
Subsystem of KBase model GCF_000331995.1, a genome-scale metabolic model of Thermoclostridium stercorarium subsp. stercorarium DSM 8532. It holds 3 reactions and 1 gene.
The model file names no subsystems; reactions are grouped by the subsystem or pathway that their identifiers have in BiGG, VMH, KEGG or MetaCyc, so a group may be only a fragment of its pathway.

reaction | equation | compartment | EC | gene rule | PMID
rxn01575_c0: L-Isoleucine:2-oxoglutarate aminotransferase | 2-Oxoglutarate + L-Isoleucine ⇌ L-Glutamate + 3MOP | cytosol | 2.6.1.42 | CST_RS06015 | -
rxn00903_c0: L-Valine:2-oxoglutarate aminotransferase | 2-Oxoglutarate + L-Valine ⇌ L-Glutamate + 3-Methyl-2-oxobutanoate | cytosol | 2.6.1.42, 2.6.1.6 | CST_RS06015 | -
rxn00806_c0: L-Leucine:2-oxoglutarate aminotransferase | 2-Oxoglutarate + L-Leucine ⇌ L-Glutamate + 4MOP | cytosol | 2.6.1.42, 2.6.1.6, 2.6.1.67 | CST_RS06015 | -